Enterobacter-Hormaechei (paromita98/RECONSTRUCTION-OF-GENOME-SCALE-METABOLIC-MODEL): 4-ethylphenol degradation (anaerobic)
Organism: Enterobacter hormaechei
19 reactions and 2 genes.

1. Succinyl-CoA:acetyl-CoA C-acyltransferase, EC 2.3.1.16
   CoA + 3-Oxoadipyl-CoA → Acetyl-CoA + Succinyl-CoA  (cytosol)
   Genes: NZ_CP035385_1_2227437_2228636 or NZ_CP035385_1_3798799_3797633
   KEGG R00829; MetaNetX MNXR94967

2. acetyl-CoA:propanoyl-CoA 2-C-acetyltransferase, EC 2.3.1.16
   Acetyl-CoA + Propionyl-CoA ⇌ CoA + 2-Methylacetoacetyl-CoA  (cytosol)
   Genes: NZ_CP035385_1_2227437_2228636 or NZ_CP035385_1_3798799_3797633
   KEGG R00927; MetaNetX MNXR95195

3. butanoyl-CoA:acetyl-CoA C-butanoyltransferase, EC 2.3.1.16, 2.3.1.9
   Acetyl-CoA + Butyryl-CoA ⇌ CoA + 3-Oxohexanoyl-CoA  (cytosol)
   Genes: NZ_CP035385_1_2227437_2228636 or NZ_CP035385_1_3798799_3797633
   KEGG R01177; MetaNetX MNXR95196

4. Octanoyl-CoA:acetyl-CoA C-acyltransferase, EC 2.3.1.16
   Acetyl-CoA + Octanoyl-CoA ⇌ CoA + 3-Oxodecanoyl-CoA  (cytosol)
   Genes: NZ_CP035385_1_2227437_2228636 or NZ_CP035385_1_3798799_3797633
   KEGG R03778; MetaNetX MNXR95198

5. myristoyl-CoA:acetylCoA C-myristoyltransferase, EC 2.3.1.16
   Acetyl-CoA + Myristoyl-CoA ⇌ CoA + 3-Oxopalmitoyl-CoA  (cytosol)
   Genes: NZ_CP035385_1_2227437_2228636 or NZ_CP035385_1_3798799_3797633
   KEGG R03991; MetaNetX MNXR95203

6. Decanoyl-CoA:acetyl-CoA C-acyltransferase, EC 2.3.1.16
   Acetyl-CoA + Decanoyl-CoA ⇌ CoA + 3-Oxododecanoyl-CoA  (cytosol)
   Genes: NZ_CP035385_1_2227437_2228636 or NZ_CP035385_1_3798799_3797633
   KEGG R04742; MetaNetX MNXR95200

7. Hexanoyl-CoA:acetyl-CoA C-acyltransferase, EC 2.3.1.16
   Acetyl-CoA + Hexanoyl-CoA ⇌ CoA + 3-Oxooctanoyl-CoA  (cytosol)
   Genes: NZ_CP035385_1_2227437_2228636 or NZ_CP035385_1_3798799_3797633
   KEGG R04747; MetaNetX MNXR109092

8. rxn03796, EC 2.3.1.16
   CoA + Benzoyl acetyl-CoA ⇌ H+ + Acetyl-CoA + Benzoyl-CoA  (cytosol)
   Genes: NZ_CP035385_1_2227437_2228636 or NZ_CP035385_1_3798799_3797633
   KEGG R05506; MetaNetX MNXR109642

9. Acyl-CoA:acetyl-CoA C-acyltransferase, EC 2.3.1.16
   Acetyl-CoA + Acyl-CoA ⇌ CoA + 3-Oxoacyl-CoA  (cytosol)
   Genes: NZ_CP035385_1_2227437_2228636 or NZ_CP035385_1_3798799_3797633
   KEGG R00391; MetaNetX MNXR100928

10. Lauroyl-CoA:acetyl-CoA C-acyltransferase, EC 2.3.1.16
   Acetyl-CoA + Lauroyl-CoA ⇌ CoA + 3-Oxotetradecanoyl-CoA  (cytosol)
   Genes: NZ_CP035385_1_2227437_2228636 or NZ_CP035385_1_3798799_3797633
   KEGG R03858; MetaNetX MNXR95201

11. rxn07681, EC 2.3.1.16
   Acetyl-CoA + OPC6-CoA ⇌ CoA + 3-Oxo-OPC8-CoA  (cytosol)
   Genes: NZ_CP035385_1_2227437_2228636 or NZ_CP035385_1_3798799_3797633
   KEGG R07891; MetaNetX MNXR111474

12. rxn07685, EC 2.3.1.16
   Acetyl-CoA + OPC4-CoA ⇌ CoA + 3-Oxo-OPC6-CoA  (cytosol)
   Genes: NZ_CP035385_1_2227437_2228636 or NZ_CP035385_1_3798799_3797633
   KEGG R07895; MetaNetX MNXR111478

13. rxn07689, EC 2.3.1.16
   Acetyl-CoA + (+)-7-Isojasmonic acid CoA ⇌ CoA + 3-Oxo-OPC4-CoA  (cytosol)
   Genes: NZ_CP035385_1_2227437_2228636 or NZ_CP035385_1_3798799_3797633
   KEGG R07899; MetaNetX MNXR111482

14. rxn07727, EC 2.3.1.16
   Acetyl-CoA + (4Z,7Z,10Z,13Z,16Z,19Z)-Docosahexaenoyl-CoA ⇌ CoA + (6Z,9Z,12Z,15Z,18Z,21Z)-3-Oxotetracosahexa-6,9,12,15,18,21-enoyl-CoA  (cytosol)
   Genes: NZ_CP035385_1_2227437_2228636 or NZ_CP035385_1_3798799_3797633
   KEGG R07937; MetaNetX MNXR111520

15. rxn07743, EC 2.3.1.16
   Acetyl-CoA + (4Z,7Z,10Z,13Z,16Z)-Docosapentaenoyl-CoA ⇌ CoA + (6Z,9Z,12Z,15Z,18Z)-3-Oxotetracosapenta-6,9,12,15,18-enoyl-CoA  (cytosol)
   Genes: NZ_CP035385_1_2227437_2228636 or NZ_CP035385_1_3798799_3797633
   KEGG R07953; MetaNetX MNXR111536

16. 7-methyl-3-oxo-6-octenoyl-CoA:acetyl-CoA C-acyltransferase, EC 2.3.1.16
   CoA + 7-Methyl-3-oxo-6-octenoyl-CoA ⇌ Acetyl-CoA + 5-Methylhex-4-enoyl-CoA  (cytosol)
   Genes: NZ_CP035385_1_2227437_2228636 or NZ_CP035385_1_3798799_3797633
   KEGG R08091; MetaNetX MNXR111670

17. 3-methylcrotonyl-CoA:acetyl-CoA C-acyltransferase, EC 2.3.1.16
   CoA + 5-Methyl-3-oxo-4-hexenoyl-CoA ⇌ H+ + Acetyl-CoA + Dimethylacryloyl-CoA  (cytosol)
   Genes: NZ_CP035385_1_2227437_2228636 or NZ_CP035385_1_3798799_3797633
   KEGG R08095; MetaNetX MNXR111674

18. acetyl-CoA C-acyltransferase, putative / 3-ketoacyl-CoA thiolase, putative, EC 2.3.1.16
   CoA + 3alpha,7alpha-Dihydroxy-5beta-24-oxocholestanoyl-CoA → Propionyl-CoA + Chenodeoxyglycocholoyl-CoA  (cytosol)
   Genes: NZ_CP035385_1_2227437_2228636 or NZ_CP035385_1_3798799_3797633

19. 3-ketoacyl-CoA thiolase, EC 2.3.1.16
   CoA + 3-Oxostearoyl-CoA → H+ + Acetyl-CoA + Palmitoyl-CoA  (cytosol)
   Genes: NZ_CP035385_1_2227437_2228636 or NZ_CP035385_1_3798799_3797633